A KEGG organism pathway
Organism: Methylomonas sp. LL1 (Prokaryotes > Bacteria > other Gammaproteobacteria > Methylomonas)
Derived from the reference map by orthology, which does not show that the pathway is active here.

[Genes]
- rpoB (IVG45_19895): DNA-directed RNA polymerase subunit beta [K03043; EC 2.7.7.6]
- rpoC (IVG45_19900): DNA-directed RNA polymerase subunit beta' [K03046; EC 2.7.7.6]
- rpoA (IVG45_20055): DNA-directed RNA polymerase subunit alpha [K03040; EC 2.7.7.6]
- rpoZ (IVG45_10195): DNA-directed RNA polymerase subunit omega [K03060; EC 2.7.7.6]

Name of this pathway: RNA polymerase - Methylomonas sp. LL1
KEGG pathway mell03020
Class: Genetic Information Processing > Transcription
